One subsystem of JB_bin_12_pep (JianfengLiu1/Biohydrogen_GEMs_iMeta), a genome-scale metabolic model of an organism or community that the file does not name: 7 reactions and 11 genes.
The model file names no subsystems; reactions are grouped by the subsystem or pathway that their identifiers have in BiGG, VMH, KEGG or MetaCyc, so a group may be only a fragment of its pathway.

1. Acetaldehyde dehydrogenase (acetylating), EC 1.2.1.10
   Acetaldehyde + CoA + NAD+ <-> Acetyl-CoA + H+ + NADH  (cytosol)
   Genes: JB_bin_12_GM001114

2. Phosphotransacetylase, EC 2.3.1.8
   Acetyl-CoA + Phosphate <-> Acetyl phosphate + CoA  (cytosol)
   Genes: JB_bin_12_GM001254

3. Succinyl-CoA:acetate CoA transferase, EC 2.8.3.18
   Acetate + Succinyl-CoA <-> Acetyl-CoA + Succinate  (cytosol)

4. 2-alpha-Hydroxyethylthiamine diphosphate lipoamide
   Hydroxy ethyl Thiamin diphosphate + Lipoamide <-> S-Acetyldihydrolipoamide + Thiamine diphosphate  (cytosol)
   Genes: JB_bin_12_GM000685 and JB_bin_12_GM000985

5. D-lactate dehydrogenase, EC 1.1.1.28
   D-Lactate + NAD+ <-> H+ + NADH + Pyruvate  (cytosol)

6. Pyruvate formate lyase, EC 2.3.1.54
   CoA + Pyruvate -> Acetyl-CoA + Formate  (cytosol)
   Genes: JB_bin_12_GM001299 or JB_bin_12_GM001300

7. Sodium transport out via ABC system, EC 3.6.3.15, 3.6.3.7
   ATP [cytosol] + H2O [cytosol] + Sodium [cytosol] -> ADP [cytosol] + H+ [cytosol] + Sodium [extracellular space] + Phosphate [cytosol]
   Genes: JB_bin_12_GM000164 or (JB_bin_12_GM000878 and JB_bin_12_GM001360 and JB_bin_12_GM001361 and JB_bin_12_GM001362)

Genes: JB_bin_12_GM001114, JB_bin_12_GM000685, JB_bin_12_GM000985, JB_bin_12_GM000164, JB_bin_12_GM000878, JB_bin_12_GM001360, JB_bin_12_GM001361, JB_bin_12_GM001362, JB_bin_12_GM001299, JB_bin_12_GM001300, JB_bin_12_GM001254

Subsystem: Pyruvate metabolism